N-glycan degradation in Streptococcus mitis SK1080
Subsystem of AGORA2 Streptococcus mitis SK1080, a genome-scale metabolic model of Streptococcus mitis SK1080, version 2.01. It holds 5 reactions and 6 genes.

reaction | equation | compartment | EC | gene rule | PMID
CMP-N-acetylneuraminate:alpha-N-acetylneuraminyl-2,3-beta-D-galactoside alpha-2,8-N-acetylneuraminyltransferase | CMP-N-acetyl-beta-neuraminate(2-) + alpha-N-acetylneuraminosyl-(2->3)-beta-D-galactosyl-(1->4)-beta-D-glucosylceramide(1-) ⇌ CMP + GD3 + H+ | cytosol | - | HMPREF9957_RS05960 | -
CMP-N-acetylneuraminate:alpha-N-acetylneuraminyl-2,3-beta-D-galactoside alpha-2,8-N-acetylneuraminyltransferase | alpha-N-Acetylneuraminyl-2,3-beta-D-galactosyl-R + CMP-N-acetyl-beta-neuraminate(2-) ⇌ alpha-N-Acetylneuraminyl-2,8-alpha-N-acetylneuraminyl-2,3-beta-D- galactosyl-R + CMP + H+ | cytosol | - | HMPREF9957_RS05960 | -
Acylneuraminyl hydrolase | N-acetylneuraminate + GT1b ⇌ GQ1 + H2O | cytosol | - | HMPREF9957_RS04435 | -
Acylneuraminyl hydrolase | N-acetylneuraminate + D-galactosyl-N-acylsphingosine + H+ ⇌ N-Acetylneuraminyl-Galactosylceramide + H2O | cytosol | - | HMPREF9957_RS04435 | -
D-Galactosyl-N-acetyl-D-galactosaminyl-(N-acetylneuraminyl)-D- galactosyl-D-glucosylceramide galactohydrolase | ganglioside GM1 + H2O ⇌ N-Acetyl-D-galactosaminyl-1,4-beta-N-acetylneuraminyl-2,3-alpha-D- galactosyl-1,4-beta-D-glucosylceramide + D-Galactose | cytosol | - | HMPREF9957_RS09285 or HMPREF9957_RS03630 or WP_001250580.1 or WP_000196564.1 | -

Genes: HMPREF9957_RS05960, HMPREF9957_RS04435, HMPREF9957_RS09285, HMPREF9957_RS03630, WP_001250580.1, WP_000196564.1